Cysteine and methionine metabolism in an organism or community that the file does not name
Subsystem of matlab (LabFisUFV/lista-GEM), a genome-scale metabolic model of an organism or community that the file does not name. It holds 50 reactions and 33 genes.
The model file names no subsystems; reactions are grouped by the subsystem or pathway that their identifiers have in BiGG, VMH, KEGG or MetaCyc, so a group may be only a fragment of its pathway.

1. 2,3-diketo-5-methylthio-1-phosphopentane degradation reaction, EC 1.13.11.54, 3.1.3.77
   5-(methylsulfanyl)-2,3-dioxopentyl phosphate + 3 H2O -> 4-methylthio-2-oxobutanoate + formate + 6 H+ + phosphate  (cytoplasm)
   Genes: ODQ76649.1
   Note: Included by getModelFromHomology

2. 2-oxo-4-methyl-3-carboxypentanoate decarboxylation, EC 2.6.1.42
   (2S)-2-isopropyl-3-oxosuccinate + H+ -> 4-methyl-2-oxopentanoate + carbon dioxide  (cytoplasm)
   Genes: ODQ72828.1 or ODQ75243.1
   Note: Included by getModelFromHomology

3. leucine transaminase, EC 2.6.1.42
   2-oxoglutarate + L-leucine <-> 4-methyl-2-oxopentanoate + L-glutamate  (cytoplasm)
   Genes: ODQ72828.1 or ODQ75243.1
   Note: Included by getModelFromHomology

4. 2-aminoadipate transaminase, EC 2.6.1.39, 2.6.1.57, 2.6.1.7
   2-oxoadipic acid + L-glutamate <-> 2-oxoglutarate + L-2-aminoadipate  (cytoplasm)
   Genes: ODQ72953.1
   Note: Included by getModelFromHomology

5. aspartate transaminase, EC 2.6.1.1
   2-oxoglutarate + L-aspartate <-> L-glutamate + oxaloacetate  (cytoplasm)
   Genes: ODQ71164.1 or ODQ72051.1
   Note: Included by getModelFromHomology

6. gamma-glutamylcysteine synthetase, EC 6.3.2.2
   ATP + L-cysteine + L-glutamate -> ADP + H+ + L-gamma-glutamyl-L-cysteine + phosphate  (cytoplasm)
   Genes: ODQ73915.1
   Note: Included by getModelFromHomology

7. glutathione synthetase, EC 6.3.2.3
   ATP + L-gamma-glutamyl-L-cysteine + L-glycine -> ADP + glutathione + H+ + phosphate  (cytoplasm)
   Genes: ODQ75593.1
   Note: Included by getModelFromHomology

8. isoleucine transaminase, EC 2.6.1.42
   2-oxoglutarate + L-isoleucine <-> (S)-3-methyl-2-oxopentanoate + L-glutamate  (cytoplasm)
   Genes: ODQ72828.1 or ODQ75243.1
   Note: Included by getModelFromHomology

9. phenylalanine transaminase, EC 2.6.1.39, 2.6.1.57
   2-oxoglutarate + L-phenylalanine <-> keto-phenylpyruvate + L-glutamate  (cytoplasm)
   Genes: ODQ70471.1 or ODQ70511.1
   Note: Included by getModelFromHomology

10. tyrosine transaminase, EC 2.6.1.39, 2.6.1.57
   3-(4-hydroxyphenyl)pyruvate + L-glutamate <-> 2-oxoglutarate + L-tyrosine  (cytoplasm)
   Genes: ODQ70471.1 or ODQ70511.1
   Note: Included by getModelFromHomology

11. L-erythro-4-hydroxyglutamate:2-oxoglutarate aminotransferase, EC 2.6.1.1
   2-oxoglutarate + erythro-4-hydroxy-L-glutamic acid -> 4-hydroxy-2-oxoglutarate + L-glutamate  (cytoplasm)
   Genes: ODQ71164.1 or ODQ72051.1
   Note: Included by getModelFromHomology

12. valine transaminase, EC 2.6.1.42
   2-oxoglutarate + L-valine <-> 3-methyl-2-oxobutanoate + L-glutamate  (cytoplasm)
   Genes: ODQ72828.1 or ODQ75243.1
   Note: Included by getModelFromHomology

13. tryptophan transaminase, EC 2.6.1.39, 2.6.1.57
   2-oxoglutarate + L-tryptophan -> indole-3-pyruvate + L-glutamate  (cytoplasm)
   Genes: ODQ70471.1 or ODQ70511.1
   Note: Included by getModelFromHomology

14. malate dehydrogenase, cytoplasmic, EC 1.1.1.37
   (S)-malate + NAD <-> H+ + NADH + oxaloacetate  (cytoplasm)
   Genes: ODQ71211.1 or ODQ72602.1
   Note: Included by getModelFromHomology

15. 2-oxo-4-methyl-3-carboxypentanoate decarboxylation, EC 2.6.1.42
   (2S)-2-isopropyl-3-oxosuccinate + H+ -> 4-methyl-2-oxopentanoate + carbon dioxide  (mitochondrion)
   Genes: ODQ72828.1 or ODQ75243.1
   Note: Included by getModelFromHomology

16. leucine transaminase, EC 2.6.1.42
   2-oxoglutarate + L-leucine <-> 4-methyl-2-oxopentanoate + L-glutamate  (mitochondrion)
   Genes: ODQ72828.1 or ODQ75243.1
   Note: Included by getModelFromHomology

17. aspartate transaminase, EC 2.6.1.1
   L-glutamate + oxaloacetate -> 2-oxoglutarate + L-aspartate  (mitochondrion)
   Genes: ODQ71164.1 or ODQ72051.1
   Note: Included by getModelFromHomology

18. isoleucine transaminase, EC 2.6.1.42
   2-oxoglutarate + L-isoleucine <-> (S)-3-methyl-2-oxopentanoate + L-glutamate  (mitochondrion)
   Genes: ODQ72828.1 or ODQ75243.1
   Note: Included by getModelFromHomology

19. valine transaminase, mitochondiral, EC 2.6.1.42
   2-oxoglutarate + L-valine <-> 3-methyl-2-oxobutanoate + L-glutamate  (mitochondrion)
   Genes: ODQ72828.1 or ODQ75243.1
   Note: Included by getModelFromHomology

20. L-erythro-4-hydroxyglutamate:2-oxoglutarate aminotransferase, EC 2.6.1.1
   2-oxoglutarate + erythro-4-hydroxy-L-glutamic acid -> 4-hydroxy-2-oxoglutarate + L-glutamate  (mitochondrion)
   Genes: ODQ71164.1 or ODQ72051.1
   Note: Included by getModelFromHomology

21. adenosylhomocysteinase, EC 3.3.1.1
   H2O + S-adenosyl-L-homocysteine -> adenosine + L-homocysteine  (cytoplasm)
   Genes: ODQ75390.1
   Note: Included by getModelFromHomology

22. 5-methyltetrahydropteroyltriglutamate-homocysteine S-methyltransferase, EC 2.1.1.14
   5-methyltetrahydropteroyltri-L-glutamic acid + L-homocysteine -> L-methionine + tetrahydropteroyltri-L-glutamic acid  (cytoplasm)
   Genes: ODQ72541.1
   Note: Included by getModelFromHomology

23. methionine adenosyltransferase, EC 2.5.1.6
   ATP + H2O + L-methionine -> diphosphate + phosphate + S-adenosyl-L-methionine  (cytoplasm)
   Genes: ODQ71676.1
   Note: Included by getModelFromHomology

24. adenosylmethionine decarboxylase, EC 4.1.1.50
   H+ + S-adenosyl-L-methionine -> carbon dioxide + S-adenosylmethioninamine  (cytoplasm)
   Genes: ODQ75632.1
   Note: Included by getModelFromHomology

25. spermidine synthase, EC 2.5.1.16
   putrescine + S-adenosylmethioninamine -> 5'-S-methyl-5'-thioadenosine + H+ + spermidine  (cytoplasm)
   Genes: ODQ73895.1 or ODQ74455.1 or ODQ76371.1
   Note: Included by getModelFromHomology

26. 5'-methylthioadenosine phosphorylase, EC 2.4.2.28
   5'-S-methyl-5'-thioadenosine + phosphate -> adenine + S-methyl-5-thio-alpha-D-ribose 1-phosphate  (cytoplasm)
   Genes: ODQ72599.1
   Note: Included by getModelFromHomology

27. spermine synthase, EC 2.5.1.22
   S-adenosylmethioninamine + spermidine -> 5'-S-methyl-5'-thioadenosine + H+ + spermine  (cytoplasm)
   Genes: ODQ73895.1 or ODQ74455.1 or ODQ76371.1
   Note: Included by getModelFromHomology

28. cystathionine beta-synthase, EC 4.2.1.22
   L-homocysteine + L-serine -> H2O + L-cystathionine  (cytoplasm)
   Genes: ODQ72517.1
   Note: Included by getModelFromHomology

29. cystathionine b-lyase, EC 4.4.1.8
   H2O + L-cystathionine -> ammonium + L-homocysteine + pyruvate  (cytoplasm)
   Genes: ODQ69215.1 or ODQ70612.1 or ODQ72613.1
   Note: Included by getModelFromHomology

30. methionine synthase, EC 2.1.1.14
   5-methyltetrahydrofolate + L-homocysteine -> H+ + L-methionine + THF  (cytoplasm)
   Genes: ODQ72541.1
   Note: Included by getModelFromHomology

31. cystathionine g-lyase, EC 4.4.1.1
   H2O + L-cystathionine -> 2-oxobutanoate + ammonium + L-cysteine  (cytoplasm)
   Genes: ODQ69215.1 or ODQ69215.1 or ODQ70612.1 or ODQ72613.1
   Note: Included by getModelFromHomology

32. cystathionine gamma-synthase, EC 2.5.1.48
   L-cysteine + O-acetyl-L-homoserine -> acetate + H+ + L-cystathionine  (cytoplasm)
   Genes: ODQ73735.1
   Note: Included by getModelFromHomology

33. O-succinylhomoserine lyase (L-cysteine), EC 4.4.1.1
   L-cysteine + O-succinyl-L-homoserine <-> H+ + L-cystathionine + succinate  (cytoplasm)
   Genes: ODQ73735.1 or ODQ69215.1 or ODQ69215.1 or ODQ70612.1 or ODQ72613.1
   Note: Included by getModelFromHomology

34. aspartate kinase, EC 2.7.2.4
   ATP + L-aspartate -> 4-phospho-L-aspartate + ADP  (cytoplasm)
   Genes: ODQ76338.1
   Note: Included by getModelFromHomology

35. aspartate-semialdehyde dehydrogenase, EC 1.2.1.11
   4-phospho-L-aspartate + H+ + NADPH -> L-aspartate 4-semialdehyde + NADP(+) + phosphate  (cytoplasm)
   Genes: ODQ72485.1
   Note: Included by getModelFromHomology

36. homoserine dehydrogenase (NADH), EC 1.1.1.3
   H+ + L-aspartate 4-semialdehyde + NADH -> L-homoserine + NAD  (cytoplasm)
   Genes: ODQ73084.1
   Note: Included by getModelFromHomology

37. homoserine O-trans-acetylase, EC 2.3.1.31
   acetyl-CoA + L-homoserine -> coenzyme A + O-acetyl-L-homoserine  (cytoplasm)
   Genes: ODQ74338.1
   Note: Included by getModelFromHomology

38. O-acetylhomoserine (thiol)-lyase, EC 2.5.1.47, 2.5.1.49
   methanethiol + O-acetyl-L-homoserine -> acetate + H+ + L-methionine  (cytoplasm)
   Genes: ODQ74956.1
   Note: Included by getModelFromHomology

39. O-acetylhomoserine (thiol)-lyase, EC 2.5.1.47, 2.5.1.49
   hydrogen sulfide + O-acetyl-L-homoserine -> acetate + H+ + L-homocysteine  (cytoplasm)
   Genes: ODQ74956.1
   Note: Included by getModelFromHomology

40. homoserine dehydrogenase (NADP), EC 1.1.1.3
   H+ + L-aspartate 4-semialdehyde + NADPH -> L-homoserine + NADP(+)  (cytoplasm)
   Genes: ODQ73084.1
   Note: Included by getModelFromHomology

41. cysteine synthase, EC 2.5.1.47, 2.5.1.49
   hydrogen sulfide + O-acetyl-L-serine -> acetate + H+ + L-cysteine  (cytoplasm)
   Genes: ODQ74956.1
   Note: Included by getModelFromHomology

42. L-serine deaminase, EC 4.3.1.17, 4.3.1.19
   L-serine -> ammonium + pyruvate  (cytoplasm)
   Genes: ODQ69765.1 or ODQ72615.1
   Note: Included by getModelFromHomology

43. L-threonine deaminase, EC 4.3.1.17, 4.3.1.19
   L-threonine -> 2-oxobutanoate + ammonium  (cytoplasm)
   Genes: ODQ69765.1 or ODQ72615.1
   Note: Included by getModelFromHomology

44. malate dehydrogenase, EC 1.1.1.37
   (S)-malate + NAD <-> H+ + NADH + oxaloacetate  (mitochondrion)
   Genes: ODQ71211.1 or ODQ72602.1
   Note: Included by getModelFromHomology

45. malate dehydrogenase, peroxisomal, EC 1.1.1.37
   (S)-malate + NAD <-> H+ + NADH + oxaloacetate  (peroxisome)
   Genes: ODQ71211.1 or ODQ72602.1
   Note: Included by getModelFromHomology

46. aspartate transaminase, EC 2.6.1.1
   2-oxoglutarate + L-aspartate <-> L-glutamate + oxaloacetate  (peroxisome)
   Genes: ODQ71164.1 or ODQ72051.1
   Note: Included by getModelFromHomology

47. tyrosine transaminase, EC 2.6.1.1
   3-(4-hydroxyphenyl)pyruvate + L-glutamate -> 2-oxoglutarate + L-tyrosine  (peroxisome)
   Genes: ODQ71164.1 or ODQ72051.1
   Note: Included by getModelFromHomology

48. L-erythro-4-hydroxyglutamate:2-oxoglutarate aminotransferase, EC 2.6.1.1
   2-oxoglutarate + erythro-4-hydroxy-L-glutamic acid -> 4-hydroxy-2-oxoglutarate + L-glutamate  (peroxisome)
   Genes: ODQ71164.1 or ODQ72051.1
   Note: Included by getModelFromHomology

49. L-Serine hydro-lyase, EC 4.3.1.17
   L-serine -> dehydroalanine + H2O  (cytoplasm)
   Genes: ODQ69765.1 or ODQ72615.1
   Note: Included by getModelFromHomology

50. O-succinylhomoserine lyase (elimination), EC 2.5.1.48
   O-succinyl-L-homoserine -> 2-oxobutanoate + ammonium + succinate  (cytoplasm)
   Genes: ODQ71116.1 or ODQ73735.1
   Note: Included by getModelFromHomology

Genes: ODQ76649.1, ODQ72953.1, ODQ72828.1, ODQ75243.1, ODQ72599.1, ODQ72541.1, ODQ75390.1, ODQ75632.1, ODQ76338.1, ODQ71164.1, ODQ72051.1, ODQ72485.1, ODQ69215.1, ODQ70612.1, ODQ72613.1, ODQ72517.1, ODQ73735.1, ODQ74956.1, ODQ73915.1, ODQ75593.1, ODQ73084.1, ODQ74338.1, ODQ69765.1, ODQ72615.1, ODQ71211.1, ODQ72602.1, ODQ71676.1, ODQ70471.1, ODQ70511.1, ODQ73895.1, ODQ74455.1, ODQ76371.1, ODQ71116.1